A KEGG organism pathway
Organism: Bacillus sp. PM8313 (Prokaryotes > Bacteria > Bacilli > Caryophanales)
The steps and any description are KEGG's general ones. This genome's genes are matched to them by orthology.
Only part of this genome's gene assignments is listed here.

## Genes
K9N56_01725: alkaline phosphatase [K01113; EC 3.1.3.1]
dltA (K9N56_22030): D-alanine--poly(phosphoribitol) ligase subunit 1 [K03367; EC 6.1.1.13]
dltB (K9N56_22035): D-alanyl-lipoteichoic acid biosynthesis protein DltB [K03739]
spo0A (K9N56_14765): two-component system, response regulator, stage 0 sporulation protein A [K07699]
dltC (K9N56_22040): D-alanine--poly(phosphoribitol) ligase subunit 2 [K14188; EC 6.1.1.13]

The pathway described above: Two-component system - Bacillus sp. PM8313
KEGG pathway bapm02020
Class: Environmental Information Processing > Signal transduction
